Organism: Saccharomyces cerevisiae
Category: Metabolite Pathway / Metabolic

Summary:
The biosynthesis of cardiolipin (CL) begins in the endoplasmic reticulum. Glycerone phosphate interacts with an NADPH resulting in the release of NADP and glycerol 3-phosphate. Glycerol 3-phosphate reacts with glycerol-3-phosphate O-acyltransferase resulting in the release of 1-acyl-sn-glycerol 3-phosphate (lysophosphatidic acid or LysoPA). The resulting compound reacts with an acyl-CoA via lysophosphatidate acyltransferase, resulting in the release of a phosphatidic acid (PA or 1,2-diacyl-sn-glycerol 3-phosphate). Phosphatidic acid is transported to the mitochondrial outer membrane. Once in, it gets transported into the mitochondrial inner membrane. The phosphatidic acid reacts with cytidine triphosphate through a phosphatidate cytidyltransferase resulting in the release of a CDP-diacylglycerol (CDP-DG). The resulting compound reacts with a glycerol 3-phosphate through a CDP-diacylglycerol-glycerol-3-phosphate 3-phosphatidyltransferase resulting in the release of cytidine monophosphate and phosphatidylglycerophosphate (PGP). PGP reacts with phosphatidylglycerophosphatase GEP4 resulting in the release of phosphatidylglycerol (PG). PG reacts with a CDP-DG through a cardiolipin synthase resulting in the release of CL and cytidine monophosphate. Cardiolipin remodelling begins with the removal of an acyl chain to form 1-monolysocardiolipin (1-MLCL) via the lipase Cld1p. This is followed by the enzyme Taz1p transferring an acyl chain from a phospholipid (e.g. phosphatidylcholine) to reform cardiolipin.

Reactions and transport:
1. Hydrogen Ion + Glycerone phosphate + NADPH => NADP + Glycerol 3-phosphate
2. (2E)-Hexadecenoyl-CoA + Glycerol 3-phosphate => Coenzyme A + 1-palmitoylglycerol 3-phosphate; catalyst: Glycerol-3-phosphate O-acyltransferase (GPT2, SCT1)
3. Palmityl-CoA + 1-palmitoylglycerol 3-phosphate => Coenzyme A + PA(15:1(11Z)/15:1(11Z)); catalyst: oleoyl-CoA: lysophosphatidate acyltransferase (LOA1, ALE1, TGL4, SLC1, TGL5)
4. Transport: PA(15:1(11Z)/15:1(11Z)) [Mitochondrial Outer Membrane] => PA(15:1(11Z)/15:1(11Z)) [Inner Membrane]; transporter: Ups1/Mdm35p heterodimer (UPS1, MDM35)
5. Transport: PA(15:1(11Z)/15:1(11Z)) [Endoplasmic Reticulum] => PA(15:1(11Z)/15:1(11Z)) [Mitochondrial Outer Membrane]; transporter: ERMES COMPLEX (MMM1, MDM12, MDM10, MDM34)
6. Cytidine triphosphate + PA(15:1(11Z)/15:1(11Z)) + Hydrogen Ion => CDP-DG(15:1(11Z)/15:1(11Z)) + Pyrophosphate; catalyst: Phosphatidate cytidylyltransferase (CDS1, TAM41); EC 2.7.7.41
7. CDP-DG(15:1(11Z)/15:1(11Z)) + Glycerol 3-phosphate => Cytidine monophosphate + Hydrogen Ion + PGP(15:1(11Z)/15:1(11Z)); catalyst: CDP-diacylglycerol--glycerol-3-phosphate 3-phosphatidyltransferase (PGS1); EC 2.7.8.5
8. Water + PGP(15:1(11Z)/15:1(11Z)) => PG(15:1(11Z)/15:1(11Z)) + Phosphate; catalyst: Phosphatidylglycerophosphatase GEP4, mitochondrial (GEP4); EC 3.1.3.27
9. PG(15:1(11Z)/15:1(11Z)) + CDP-DG(15:1(11Z)/25:1(9Z)) => Cytidine monophosphate + Hydrogen Ion + CL(15:1(11Z)/15:1(11Z)/15:1(11Z)/25:1(9Z)); catalyst: Cardiolipin synthase (CMP-forming) (CRD1); EC 2.7.8.41
10. CL(15:1(11Z)/15:1(11Z)/15:1(11Z)/25:1(9Z)) => CL(15:1(11Z)/15:1(11Z)/15:1(11Z)/25:1(9Z)) (the change is not specified)
11. CL(15:1(11Z)/15:1(11Z)/15:1(11Z)/25:1(9Z)) => 1-MLCL(0:0/16:0/16:0/16:0); catalyst: lipase Cldp1 (CENPK1137D_3078)
12. 1-MLCL(0:0/16:0/16:0/16:0) => 2-MLCL(16:0/16:0/16:0/0:0)
13. 2-MLCL(16:0/16:0/16:0/0:0) => 2-MLCL(16:0/16:0/16:0/0:0) (the change is not specified)
14. 2-MLCL(16:0/16:0/16:0/0:0) => CL(15:1(11Z)/15:1(11Z)/15:1(11Z)/25:1(9Z)); catalyst: transacylase Taz1p (CENPK1137D_1833)

Proteins:
Glycerol-3-phosphate O-acyltransferase 2 (GPT2, P36148); Glycerol-3-phosphate O-acyltransferase 1 (SCT1, P32784); acyl-CoA:lyso-phospholipid acyltransferase (ALE1, Q08548); Probable 1-acyl-sn-glycerol-3-phosphate acyltransferase (SLC1, P33333); Lipase 4 (TGL4, P36165); Lysophosphatidic acid:oleoyl-CoA acyltransferase 1 (LOA1, Q06508); Lipase 5 (TGL5, Q12043); CDP-diacylglycerol--glycerol-3-phosphate 3-phosphatidyltransferase (PGS1, P25578); Phosphatidate cytidylyltransferase, mitochondrial (TAM41, P53230); Phosphatidylglycerophosphatase GEP4, mitochondrial (GEP4, P38812); Protein UPS1, mitochondrial (UPS1, Q05776); Mitochondrial distribution and morphology protein 34 (MDM34, P53083); Phosphatidate cytidylyltransferase (CDS1, P38221); Mitochondrial distribution and morphology protein 35 (MDM35, O60200); Maintenance of mitochondrial morphology protein 1 (MMM1, P41800); Mitochondrial distribution and morphology protein 10 (MDM10, P18409); Mitochondrial distribution and morphology protein 12 (MDM12, Q92328); Cardiolipin synthase (CMP-forming) (CRD1, Q07560); lipase Cldp1 (CENPK1137D_3078, N1P9W4); transacylase Taz1p (CENPK1137D_1833, N1NWI7)

Metabolites:
(2E)-Hexadecenoyl-CoA; 1-MLCL(0:0/16:0/16:0/16:0); 1-palmitoylglycerol 3-phosphate; 2-MLCL(16:0/16:0/16:0/0:0); CDP-DG(15:1(11Z)/15:1(11Z)); CDP-DG(15:1(11Z)/25:1(9Z)); CL(15:1(11Z)/15:1(11Z)/15:1(11Z)/25:1(9Z)); Coenzyme A; Cytidine monophosphate; Cytidine triphosphate; Glycerol 3-phosphate; Glycerone phosphate; Hydrogen Ion; NADP; NADPH; PA(15:1(11Z)/15:1(11Z)); PG(15:1(11Z)/15:1(11Z)); PGP(15:1(11Z)/15:1(11Z)); Palmityl-CoA; Phosphate; Pyrophosphate; Water

References:
PMID 8196651, PMID 7961476, PMID 15210723, PMID 7476212, PMID 8789261, PMID 9169874, PMID 11544256, PMID 8196765, PMID 24374639, PMID 7608137, PMID 1332308, PMID 8972579, PMID 8203164

Pathway: Cardiolipin Biosynthesis CL(15:1(11Z)/15:1(11Z)/15:1(11Z)/25:1(9Z)) (SMP0010953, PW011811)